Alanine, aspartate and glutamate metabolism in Lactobacillus iners
Subsystem of Lactobacillus iners SPIN 2503V10-D (Tjmoutinho/Lactobacillus), a genome-scale metabolic model of Lactobacillus iners. It holds 5 reactions and 5 genes.
The model file names no subsystems; reactions are grouped by the subsystem or pathway that their identifiers have in BiGG, VMH, KEGG or MetaCyc, so a group may be only a fragment of its pathway.

1. N-Acetyl-L-aspartate amidohydrolase (rxn00345_c), EC 3.5.1.15
   H2O + N-Acetyl-L-aspartate ⇌ Acetate + L-Aspartate  (cytosol)
   Genes: 879296_._3_._peg_._39

2. L-aspartate:L-glutamine amido-ligase (AMP-forming) (rxn00416_c), EC 6.3.5.4
   H2O + ATP + L-Aspartate + L-Glutamine → PPi + AMP + L-Glutamate + 2 H+ + L-Asparagine  (cytosol)
   Genes: 879296_._3_._peg_._140

3. L-Glutamate:ammonia ligase (ADP-forming) (rxn00187_c), EC 6.3.1.2
   ATP + NH3 + L-Glutamate → ADP + Phosphate + L-Glutamine + H+  (cytosol)
   Genes: 879296_._3_._peg_._1211

4. L-Aspartate:ammonia ligase (AMP-forming) (rxn00340_c), EC 6.3.1.1, 6.3.5.4
   ATP + NH3 + L-Aspartate → PPi + AMP + 2 H+ + L-Asparagine  (cytosol)
   Genes: 879296_._3_._peg_._8

5. Carbon-dioxide:ammonia ligase (ADP-forming,carbamate-phosphorylating) (rxn00113_c), EC 6.3.4.16, 6.3.4.16-
   H2O + 2 ATP + CO2 + NH3 ⇌ 2 ADP + Phosphate + 3 H+ + Carbamoylphosphate  (cytosol)
   Genes: 879296_._3_._peg_._52

Genes: 879296_._3_._peg_._140, 879296_._3_._peg_._39, 879296_._3_._peg_._8, 879296_._3_._peg_._1211, 879296_._3_._peg_._52